One subsystem of iMK_draft05 (jdtibochab/sensitivityAnalysis), a genome-scale metabolic model of an organism or community that the file does not name: 7 reactions and 18 genes.
The model file names no subsystems; reactions are grouped by the subsystem or pathway that their identifiers have in BiGG, VMH, KEGG or MetaCyc, so a group may be only a fragment of its pathway.

1. Triosephosphate isomerase, EC 5.3.1.1
   Dihydroxyacetone phosphate <=> Glyceraldehyde 3-phosphate  (chloroplast)
   Genes: CylT020562-RA or CylT020759-RA
   Note: Reaction included by getModelFromHomology

2. Transketolase 1, EC 2.2.1.1
   Alpha-D-Ribose 5-phosphate + D-Xylulose 5-phosphate <=> Glyceraldehyde 3-phosphate + Sedoheptulose 7-phosphate  (chloroplast)
   Genes: CylT001299-RA
   Note: Reaction included by getModelFromHomology

3. Transketolase 2
   D-Erythrose 4-phosphate + D-Xylulose 5-phosphate <=> D-Fructose 6-phosphate + Glyceraldehyde 3-phosphate  (chloroplast)
   Genes: CylT001299-RA
   Note: Reaction included by getModelFromHomology

4. Phosphoglycerate kinase, chloroplast, EC 2.7.2.3
   3-Phospho-D-glycerate + ATP C10H12N5O13P3 <=> 3-Phospho-D-glyceroyl phosphate + ADP C10H12N5O10P2  (chloroplast)
   Genes: CylT004461-RA or CylT006181-RA or CylT007560-RA or CylT011059-RA or CylT012504-RA or CylT012505-RA or CylT013121-RA
   Note: Reaction included by getModelFromHomology

5. Ribose-5-phosphate isomerase, EC 5.3.1.6
   Alpha-D-Ribose 5-phosphate <=> D-Ribulose 5-phosphate  (chloroplast)
   Genes: CylT011142-RA or CylT012086-RA
   Note: Reaction included by getModelFromHomology

6. Phosphoribulokinase, EC 2.7.1.19
   ATP C10H12N5O13P3 + D-Ribulose 5-phosphate => ADP C10H12N5O10P2 + D-Ribulose 1,5-bisphosphate + H+  (chloroplast)
   Genes: CylT010062-RA
   Note: Reaction included by getModelFromHomology

7. D-Ribulose-5-Phosphate 3-Epimerase, EC 5.1.3.1
   D-Ribulose 5-phosphate <=> D-Xylulose 5-phosphate  (chloroplast)
   Genes: CylT004221-RA or CylT007369-RA or CylT011623-RA or CylT013405-RA or CylT018994-RA
   Note: Reaction included by getModelFromHomology

Genes: CylT020562-RA, CylT020759-RA, CylT004461-RA, CylT006181-RA, CylT007560-RA, CylT011059-RA, CylT012504-RA, CylT012505-RA, CylT013121-RA, CylT010062-RA, CylT004221-RA, CylT007369-RA, CylT011623-RA, CylT013405-RA, CylT018994-RA, CylT001299-RA, CylT011142-RA, CylT012086-RA

Subsystem: Calvin-Benson cycle